One subsystem of Burkholderia.gladioli_10_model (LanCong07/maize), a genome-scale metabolic model of Burkholderia gladioli: 17 reactions.
The model file names no subsystems; reactions are grouped by the subsystem or pathway that their identifiers have in BiGG, VMH, KEGG or MetaCyc, so a group may be only a fragment of its pathway.

1. CO2 transporter via diffusion
   CO2 [extracellular space] <=> CO2 [cytosol]
   Genes: none (spontaneous)
   MetaNetX MNXR96810

2. L cysteine reversible transport via proton symport
   L-Cysteine [extracellular space] + H+ [extracellular space] => L-Cysteine [cytosol] + H+ [cytosol]
   MetaNetX MNXR97027

3. H2O transport via diffusion
   H2O [extracellular space] <=> H2O [cytosol]
   Genes: none (spontaneous)
   Rhea 29667, 29668; MetaNetX MNXR98641

4. Maltose transport in via proton symport
   H+ [extracellular space] + Maltose [extracellular space] => H+ [cytosol] + Maltose [cytosol]
   MetaNetX MNXR101365

5. L methionine reversible transport via proton symport
   H+ [extracellular space] + L-Methionine [extracellular space] => H+ [cytosol] + L-Methionine [cytosol]
   MetaNetX MNXR101490

6. L proline reversible transport via proton symport
   H+ [extracellular space] + L-Proline [extracellular space] => H+ [cytosol] + L-Proline [cytosol]
   Rhea 28963, 28964; MetaNetX MNXR103211

Boundary reactions, extracellular space, both ways: Ethanolamine; Glycolaldehyde; Hypoxanthine; L-Lysine; O2; L-Phenylalanine; L-Tyrosine; Urea.

Boundary reactions, extracellular space, leaves the system: Oxidized glutathione; NMN.

Boundary reactions, cytosol, both ways: Phenylacetaldehyde.

Subsystem: Transport, extracellular